Fatty Acid Degradation in Bacteroides fragilis
Subsystem of 817.86 (emmamglass/PATHGENN), a genome-scale metabolic model of Bacteroides fragilis. It holds 6 reactions and 5 genes.
The model file names no subsystems; reactions are grouped by the subsystem or pathway that their identifiers have in BiGG, VMH, KEGG or MetaCyc, so a group may be only a fragment of its pathway.
Gene identifiers with a prefix, such as dml:Dmul_11600, appear to be sequence matches in KEGG and can belong to other species.

1. Butanoyl-CoA:oxygen 2-oxidoreductase (rxn31412_c), EC 1.3.3.6, 1.3.8.1, 1.3.99.-
   Butyryl-CoA + FAD ⇌ Crotonyl-CoA + FADH2  (cytosol)
   Genes: dml:Dmul_11600 or ctc:CTC_01387 or lbj:LBJ_1648

2. Lauroyl-CoA:(acceptor) 2,3-oxidoreductase (rxn31441_c), EC 1.3.3.6, 1.3.99.-, 1.3.99.13
   (2E)-Dodecenoyl-CoA + FADH2 → Lauroyl-CoA + FAD  (cytosol)
   Genes: dml:Dmul_11600 or lbj:LBJ_1648

3. Octanoyl-CoA:oxygen 2-oxidoreductase (rxn31439_c), EC 1.3.3.6, 1.3.99.-, 1.3.99.13
   (2E)-Octenoyl-CoA + FADH2 → Octanoyl-CoA + FAD  (cytosol)
   Genes: dml:Dmul_11600 or lbj:LBJ_1648

4. Decanoyl-CoA:(acceptor) 2,3-oxidoreductase (rxn31451_c), EC 1.3.3.6, 1.3.99.-, 1.3.99.13
   (2E)-Decenoyl-CoA + FADH2 → Decanoyl-CoA + FAD  (cytosol)
   Genes: dml:Dmul_11600 or lbj:LBJ_1648

5. primary_alcohol:NAD+ oxidoreductase (rxn05871_c), EC 1.1.1.1, 1.1.1.71
   1-Alcohol + NAD ⇌ NADH + H+ + RCHO  (cytosol)
   Genes: bfr:BF1290

6. Aldehyde:NAD+ oxidoreductase (rxn15053_c), EC 1.2.1.3, 1.2.1.5
   RCHO + H2O + NAD ⇌ Fatty acid + NADH + 2 H+  (cytosol)
   Genes: sld:T261_0279

Genes: dml:Dmul_11600, ctc:CTC_01387, lbj:LBJ_1648, sld:T261_0279, bfr:BF1290